One subsystem of AGORA2 Bacillus thuringiensis MC28, a genome-scale metabolic model of Bacillus thuringiensis MC28, version 2.01: 25 reactions and 22 genes.

reaction | equation | compartment | EC | gene rule | PMID
4-amino-4-deoxychorismate synthase | chorismate + L-glutamine => 4-amino-4-deoxychorismate + L-glutamate | cytosol | 2.6.1.85 | 1195464.3.4860_22.peg or 1195464.3.4861_21.peg | -
4-aminobenzoate synthase | 4-amino-4-deoxychorismate => 4-Aminobenzoate + proton + Pyruvate | cytosol | 4.1.3.38 | 1195464.3.4862.peg | -
dihydropteroate synthase | 2-Amino-4-hydroxy-6-hydroxymethyl-7,8-dihydropteridine + 4-Aminobenzoate => Dihydropteroate + Water | cytosol | 2.5.1.15 | MC28_RS23765 | -
dihydrofolate synthase | ATP + Dihydropteroate + L-glutamate => ADP + 7,8-Dihydrofolate + proton + hydrogenphosphate | cytosol | 6.3.2.12 | 1195464.3.3815_11_19.peg | -
dihydrofolate reductase | 7,8-Dihydrofolate + Nicotinamide adenine dinucleotide phosphate <=> Folate + Nicotinamide adenine dinucleotide phosphate - reduced | cytosol | 1.5.1.3 | MC28_RS07015 or MC28_RS27045 | -
Dihydrofolate Reductase | 7,8-Dihydrofolate + proton + Nicotinamide adenine dinucleotide phosphate - reduced <=> Nicotinamide adenine dinucleotide phosphate + 5,6,7,8-Tetrahydrofolate | cytosol | 1.5.1.3 | 1195464.3.1437_12.peg or 1195464.3.5483_12.peg | -
TetrahydrofolateL-glutamate gamma-ligase (ADP-forming) | ATP + L-glutamate + 5,6,7,8-Tetrahydrofolate => ADP + proton + hydrogenphosphate + Tetrahydrofolyl-[Glu](2) | cytosol | 6.3.2.17 | 1195464.3.3815_11_19.peg | -
Formate-Tetrahydrofolate Ligase | ATP + Formate + 5,6,7,8-Tetrahydrofolate => 10-Formyltetrahydrofolate + ADP + hydrogenphosphate | cytosol | 6.3.2.17 | MC28_RS06560 | -
Folylpolyglutamate Synthetase (10Fthf) | 10-Formyltetrahydrofolate + ATP + 4 L-glutamate => 10-formyltetrahydrofolate-[Glu](5) + ADP + 3 Water + proton + hydrogenphosphate | cytosol | 6.3.2.17 | MC28_RS18560 and MC28_RS18560 | -
Methenyltetrahydrofolate Cyclohydrolase | Water + 5,10-Methenyltetrahydrofolate <=> 10-Formyltetrahydrofolate + proton | cytosol | 3.5.4.9 | MC28_RS06560 or (MC28_RS17195 and MC28_RS17195) | -
Glutamate formiminotransferase (EC 2.1.2.5) @ Glutamate formyltransferase | 5-Formiminotetrahydrofolate + L-glutamate <=> N-Formimidoyl-L-glutamate + proton + 5,6,7,8-Tetrahydrofolate | cytosol | 2.1.2.5 | - | -
dihydropteroate synthase | 2-Amino-4-hydroxy-6-hydroxymethyl-7,8-dihydropteridine diphosphate + 4-Aminobenzoate => Dihydropteroate + Diphosphate | cytosol | 2.5.1.15 | 1195464.3.4863.peg | -
alkaline phosphatase (Dihydroneopterin) | 7,8-dihydroneopterin 3-triphosphate(4-) + 3 Water => Dihydroneopterin + 2 proton + 3 hydrogenphosphate | cytosol | 3.1.3.1 | MC28_RS18020 or MC28_RS10810 or MC28_RS33205 | -
dihydroneopterin aldolase | Dihydroneopterin => 2-Amino-4-hydroxy-6-hydroxymethyl-7,8-dihydropteridine + glycolaldehyde | cytosol | 4.1.2.25 | 1195464.3.4864_7.peg | -
2-amino-4-hydroxy-6-hydroxymethyldihydropteridine diphosphokinase | 2-Amino-4-hydroxy-6-hydroxymethyl-7,8-dihydropteridine + ATP => 2-Amino-4-hydroxy-6-hydroxymethyl-7,8-dihydropteridine diphosphate + AMP + proton | cytosol | 2.7.6.3 | 1195464.3.4865.peg | -
Meso-diaminopimelate D-dehydrogenase | meso-2,6-Diaminoheptanedioate + Water + Nicotinamide adenine dinucleotide phosphate <=> proton + L-2-Amino-6-oxopimelate + Nicotinamide adenine dinucleotide phosphate - reduced + Ammonium | cytosol | 1.4.1.16 | 1195464.3.671.peg | -
Dihydroneopterin triphosphate pyrophosphatase | 7,8-dihydroneopterin 3-triphosphate(4-) + Water => Dihydroneopterin monophosphate + proton + Diphosphate | cytosol | 3.6.1.- | - | -
Dihydroneopterin monophosphate dephosphorylase | Dihydroneopterin monophosphate + Water => Dihydroneopterin + hydrogenphosphate | cytosol | 3.6.1.- | - | -
5-Formethyltetrahydrofolate Cyclo-Ligase | 5-formyltetrahydrofolate(2-) + ATP => ADP + 5,10-Methenyltetrahydrofolate + hydrogenphosphate | cytosol | 6.3.3.2 | MC28_RS17620 | -
Methylenetetrahydrofolate Dehydrogenase (NADP) | 5,10-Methylenetetrahydrofolate + Nicotinamide adenine dinucleotide phosphate <=> 5,10-Methenyltetrahydrofolate + Nicotinamide adenine dinucleotide phosphate - reduced | cytosol | 1.5.1.5 | MC28_RS17195 and MC28_RS17195 | -
methylenetetrahydrofolate reductase NADPH2 | 5-Methyltetrahydrofolate + Nicotinamide adenine dinucleotide phosphate <=> 2 proton + 5,10-Methylenetetrahydrofolate + Nicotinamide adenine dinucleotide phosphate - reduced | cytosol | 1.5.1.20 | MC28_RS17565 | -
GTP 7, 8-8, 9-Dihydrolase | GTP + Water => Formamidopyrimidine nucleoside triphosphate | cytosol | 3.5.4.16 | MC28_RS03735 | -
Formamidopyrimidine Nucleoside Triphosphate 7, 8-8, 9-Dihydrolase | Formamidopyrimidine nucleoside triphosphate + Water => 2,5-Diaminopyrimidine nucleoside triphosphate + Formate + proton | cytosol | 3.5.4.16 | MC28_RS03735 | -
GTP 7, 8-8, 9-Dihydrolase | 2,5-Diaminopyrimidine nucleoside triphosphate => 2,5-Diamino-6-(5-triphosphoryl-3,4-trihydroxy-2-oxopentyl)- amino-4-oxopyrimidine | cytosol | 3.5.4.16 | MC28_RS03735 | -
2-Amino-4-Hydroxy-6- (Erythro-1, 2, 3-Trihydroxypropyl) Dihydropteridine Triphosphate 7, 8-8, 9-Dihydrolase | 7,8-dihydroneopterin 3-triphosphate(4-) + Water => 2,5-Diamino-6-(5-triphosphoryl-3,4-trihydroxy-2-oxopentyl)- amino-4-oxopyrimidine | cytosol | 3.5.4.16 | MC28_RS03735 | -

Genes: 1195464.3.4862.peg, 1195464.3.4860_22.peg, 1195464.3.4861_21.peg, MC28_RS18020, MC28_RS10810, MC28_RS33205, 1195464.3.671.peg, MC28_RS07015, MC28_RS27045, 1195464.3.1437_12.peg, 1195464.3.5483_12.peg, 1195464.3.3815_11_19.peg, 1195464.3.4864_7.peg, MC28_RS23765, 1195464.3.4863.peg, MC28_RS18560, MC28_RS17620, MC28_RS06560, 1195464.3.4865.peg, MC28_RS17565, MC28_RS17195, MC28_RS03735

Subsystem: Folate metabolism